One subsystem of Onthocola_B_stercoravium_corn_gapFilled_adapted (ParkinsonLab/Chicken_microbiome), a genome-scale metabolic model of an organism or community that the file does not name: 4 reactions and 1 gene.

1. Plastoquinol:oxidized-plastocyanin oxidoreductase, EC 7.1.1.6, 1.10.9.1
   Plastoquinol-1 + 2 Oxidized plastocyanin => 2 H+ + 2 Reduced plastocyanin + Plastoquinone-1  (cytosol)
   Genes: k141_151_1492_83

2. Plastoquinol:oxidized-plastocyanin oxidoreductase, EC 7.1.1.6, 1.10.9.1
   2 Oxidized plastocyanin + Plastoquinol-9 => 2 H+ + 2 Reduced plastocyanin + Plastoquinone A  (cytosol)
   Genes: k141_151_1492_83

3. plastoquinol-plastocyanin reductase, EC 7.1.1.6, 1.10.9.1
   2 H+ [cytosol] + 2 Oxidized-Plastocyanins [cytosol] + (all-E)-2,3-dimethyl-5-(3,7,11,15,19,23,27,31,35-nonamethyl-2,6,10,14,18,22,26,30,34-hexatricontanonaenyl)-1,4-benzenediol [cytosol] => 4 H+ [extracellular space] + (all-E)-2,3-dimethyl-5-(3,7,11,15,19,23,27,31,35-nonamethyl-2,6,10,14,18,22,26,30,34-hexatricontanonaenyl)-2,5-cyclohexadiene-1-4-dione [cytosol] + 2 Plastocyanin-Reduced [cytosol]
   Genes: k141_151_1492_83

4. plastoquinol-plastocyanin reductase, EC 7.1.1.6, 1.10.9.1
   2 Oxidized-Plastocyanins + plastoquinol A => 4 H+ + Plastoquinone A + 2 Plastocyanin-Reduced  (cytosol)
   Genes: k141_151_1492_83

Subsystem: succinate to cytochrome c oxidase via plastocyanin